Path2Models BMID000000140446: Novobiocin biosynthesis
Organism: Anaeromyxobacter sp. (strain Fw109-5)
2 reactions and 5 genes.
The model assigns no subsystems; reactions are grouped by the KEGG pathway of their KEGG reaction, so a group may be only a fragment of its pathway. Arrows are two-way because the pipeline did not curate directions.

reaction | equation | compartment | EC | gene rule | PMID
MNXR32524_i: L-tyrosine:2-oxoglutarate aminotransferase | 2-oxoglutarate + L-tyrosine zwitterion ⇌ 3-(4-hydroxyphenyl)pyruvate + L-glutamate | intracellular | 2.6.1.1, 2.6.1.5, 2.6.1.57, 2.6.1.9 | Anae109_2066 or Anae109_0323 or Anae109_2310 or MetaCyc_GHMT_2082_MONOMER | -
MNXR4402_i: Prephenate:NAD+ oxidoreductase(decarboxylating) | prephenate + NAD(+) ⇌ NADH(2-) + CO(2) + 3-(4-hydroxyphenyl)pyruvate | intracellular | 1.3.1.12, 1.3.1.43, 1.3.1.52 | Anae109_0203 | -

Genes: Anae109_2066, Anae109_0323, Anae109_2310, MetaCyc_GHMT_2082_MONOMER, Anae109_0203